SRR9274648.asm1 (Gibbons-Lab/2021_microbiome_course_data): Cysteine Metabolism
Organism: an organism or community that the file does not name
13 reactions and 12 genes.
The model file names no subsystems; reactions are grouped by the subsystem or pathway that their identifiers have in BiGG, VMH, KEGG or MetaCyc, so a group may be only a fragment of its pathway.

1. 3-sulfino-alanine transaminase (irreversible) (3SALATAi), EC 2.6.1.1
   3-Sulfino-L-alanine + 2-Oxoglutarate + H+ <-> 3-Sulfinopyruvate + L-Glutamate  (cytosol)
   Genes: k141_11_91
   MetaNetX MNXR94980

2. Alanyl aminopeptidase (cys-gly) (AMPTASECG), EC 3.4.11.1, 3.4.11.2, 3.4.11.23, 3.4.13.-, 3.4.13.18
   Cys Gly + H2O -> L-Cysteine + Glycine  (cytosol)
   Genes: k141_1_6 or k141_25_124
   Rhea 28783, 28784; KEGG R00899; MetaNetX MNXR95828

3. Cysteine Desulfhydrase (CYSDS), EC 4.4.1.1, 4.4.1.28, 4.4.1.8
   L-Cysteine + H2O -> Hydrogen sulfide + Ammonium + Pyruvate  (cytosol)
   Genes: k141_14_49 or k141_14_67 or k141_21_20
   Rhea 24931, 24932; KEGG R00782; MetaNetX MNXR96994

4. Cysteine synthase (CYSS), EC 2.5.1.47, 2.5.1.65
   O-Acetyl-L-serine + Hydrogen sulfide -> Acetate + L-Cysteine + H+  (cytosol)
   Genes: k141_14_68 or k141_21_69
   Rhea 14829, 14830; KEGG R00897; MetaNetX MNXR97007

5. Cysteine desulfurase (CYSDSF)
   L-Cysteine <-> L-Alanine + Sulfur  (cytosol)
   Genes: k141_9_103
   MetaNetX MNXR138195

6. Cysteine transaminase (CYSTA), EC 2.6.1.1, 2.6.1.3
   2-Oxoglutarate + L-Cysteine -> L-Glutamate + Mercaptopyruvate  (cytosol)
   Genes: k141_11_91 or k141_36_34
   Rhea 17441, 17442; KEGG R00895, R00896; MetaNetX MNXR96990

7. Cysteine synthase (CYSS_2), EC 2.5.1.47, 2.5.1.65
   O-Acetyl-L-serine + Hydrogen sulfide -> Acetate + L-Cysteine + H+  (cytosol)
   Genes: k141_14_68
   Rhea 14829, 14830; KEGG R00897; MetaNetX MNXR97007

8. ASPA2
   3-Sulfino-L-alanine + 2-Oxoglutarate + H+ -> 3-Sulfinopyruvate + L-Glutamate  (cytosol)
   Genes: k141_11_91

9. Phosphoadenylyl-sulfate reductase (thioredoxin) (PAPSR), EC 1.8.4.8
   3'-Phosphoadenylyl sulfate + Reduced thioredoxin -> 2 H+ + Adenosine 3',5'-bisphosphate + Sulfite + Oxidized thioredoxin  (cytosol)
   Genes: k141_15_11
   KEGG R02021; MetaNetX MNXR102376

10. Serine O-acetyltransferase (SERAT), EC 2.3.1.30
   Acetyl-CoA + L-Serine <-> O-Acetyl-L-serine + Coenzyme A  (cytosol)
   Genes: k141_25_80
   Rhea 24560, 24561; KEGG R00586; MetaNetX MNXR104275

11. Cysteine synthase  Thiosulfate (AHSERL4), EC 2.5.1.47, 2.5.1.49, 4.2.99.8
   O-Acetyl-L-serine + Reduced thioredoxin + Thiosulfate -> Acetate + L-Cysteine + H+ + Sulfite + Oxidized thioredoxin  (cytosol)
   Genes: k141_14_68 or k141_21_69
   KEGG R04859; MetaNetX MNXR95636

12. O-acetyl-L-serine sulfhydrylase (SLCYSS), EC 2.5.1.47
   O-Acetyl-L-serine + Thiosulfate -> Acetate + S-Sulfo-L-cysteine  (cytosol)
   Genes: k141_14_49 or k141_14_68
   Rhea 30891, 30892; KEGG R03132; MetaNetX MNXR95415

13. S-sulfo-L-cysteine sulfite lyase (SCYSSL)
   2 Reduced glutathione + S-Sulfo-L-cysteine -> L-Cysteine + Oxidized glutathione + H+ + Sulfite  (cytosol)
   MetaNetX MNXR104299

Genes: k141_11_91, k141_14_68, k141_21_69, k141_1_6, k141_25_124, k141_14_49, k141_14_67, k141_21_20, k141_9_103, k141_36_34, k141_15_11, k141_25_80